One subsystem of C3M10 (sirno/niche_expansion_data), a genome-scale metabolic model of an organism or community that the file does not name: 3 reactions.
The model file names no subsystems; reactions are grouped by the subsystem or pathway that their identifiers have in BiGG, VMH, KEGG or MetaCyc, so a group may be only a fragment of its pathway.

- H2O + Alpha,alpha'-Trehalose 6-phosphate → D-Fructose + D-Glucose 6-phosphate in the cytosol. Beta-fructofuranosidase, no gene assigned.
- H2O + Maltose 6'-phosphate → D-Glucose 6-phosphate + D-Glucose in the cytosol. Maltose 6  phosphate glucosidase (EC 3.2.1.122), no gene assigned.
- H2O + Maltose → 2 D-Glucose in the cytosol. Alpha glucosidase (EC 3.2.1.20), no gene assigned.

Subsystem: Starch and sucrose metabolism